28189.7 (emmamglass/PATHGENN): Reactions with no subsystem
Organism: Capnocytophaga cynodegmi
87 reactions and 100 genes.
Identifiers like bsed:DN745_04490 are KEGG genes, often of other species, which seem to stand in for this genome's matching genes.

- Monocarboxylic acid amide + H2O <-> Carboxylic acid + NH3 in the cytosol. Monocarboxylic acid amide amidohydrolase (EC 3.5.1.4), encoded by bsed:DN745_04490 or lagg:B0E33_10030.
- Cyanoglycoside + H2O <-> Cyanohydrin + D-Glucose in the cytosol. Cyanoglycoside glucohydrolase (EC 3.2.1.21), encoded by nao:Y958_17260 or bis:DXK01_002960 or ccyn:CGC48_06530 or salh:HMF8227_00894 or ccyn:CGC48_04600.
- Galactose + D-Glucose -> LACT + H2O in the cytosol. B-Galactosidase (EC 3.2.1.108, 3.2.1.23), encoded by ccyn:CGC48_03475 or ccyn:CGC48_03530 or alus:STSP2_02529 or ccyn:CGC48_04805 or ccyn:CGC48_05915.
- 2-Oxobutyrate + 2-Hydroxyethyl-ThPP <-> 2-Aceto-2-hydroxybutanoate + TPP in the cytosol. (S)-2-Aceto-2-hydroxybutanoate pyruvate-lyase (carboxylating) (EC 2.2.1.6), encoded by ccyn:CGC48_07960 or ccyn:CGC48_07965 or rub:GBA63_11955.
- 2-Hydroxyethyl-ThPP + Pyruvate <-> TPP + (2S)-2-hydroxy-2-methyl-3-oxobutanoate in the cytosol. (S)-2-Acetolactate pyruvate-lyase (carboxylating) (EC 2.2.1.6), encoded by ccyn:CGC48_07960 or ccyn:CGC48_07965 or rub:GBA63_11955.
- Pyruvate + 2-Hydroxyethyl-ThPP <-> TPP + ALCTT in the cytosol. 2-Acetolactate pyruvate-lyase (carboxylating) (EC 2.2.1.6), encoded by ccyn:CGC48_07960 or ccyn:CGC48_07965 or rub:GBA63_11955.
- N-Acetylmuramoyl-Ala + H2O <-> N-Acetyl-D-muramoate + L-Alanine in the cytosol. N-Acetylmuramoyl-Ala amidohydrolase (EC 3.5.1.28), encoded by emx:FKV68_22780 or fpf:DCC35_18615 or ccyn:CGC48_02420 or asu:Asuc_0990 or bst:GYO_0252 or roc:HF520_02550 or agd:FRZ59_04470 or ssr:SALIVB_1124 or lys:LBYS11_15145 or afla:FHG64_01435 or ocb:CV093_18635 or btf:YBT020_26085 or vcy:IX92_13820.
- 0.25 L-Proline + 0.5 L-Alanine + 0.25 L-Arginine + 0.5 L-Asparagine + 0.5 L-Aspartate + 0.05 L-Cysteine + 0.25 L-Glutamine + 0.5 L-Glutamate + 0.5 Glycine + 0.05 L-Histidine + 0.5 L-Isoleucine + 0.5 L-Leucine + 0.5 L-Lysine + 0.25 L-Methionine + 0.5 L-Phenylalanine + 0.5 L-Serine + 0.5 L-Threonine + 0.05 L-Tryptophan + 0.25 L-Tyrosine + 0.5 L-Valine + H2O + 20 ATP -> Protein biosynthesis + 20 ADP + 20 Phosphate in the cytosol. Protein biosynthesis, no gene assigned.
- 0.4 Protein biosynthesis + 0.15 RNA transcription + 0.05 DNA replication + 0.05 Lipid + 0.2 Cofactor Pool + 20 H2O + 20 ATP -> Biomass + 20 ADP + 20 Phosphate in the cytosol. Biomass Reaction, no gene assigned.
- Adenosine 3-5-bisphosphate + H2O -> Phosphate + AMP in the cytosol. 3'(2'),5'-BISPHOSPHATE-NUCLEOTIDASE-RXN (EC 3.1.3.7), encoded by ccyn:CGC48_01865 or kst:KSMBR1_2007 or dat:HRM2_10850.
- CTP + tRNA with a 3' cytidine <-> tRNA with a 3' CC + PPi + H+ in the cytosol. CTP:tRNA cytidylyltransferase (EC 2.7.7.72), encoded by dpr:Despr_2890 or gfo:GFO_2283.
- tRNA with a 3' CC + ATP <-> tRNA with a 3' CCA end + PPi + H+ in the cytosol. ATP:tRNA adenylyltransferase (EC 2.7.7.72), encoded by dpr:Despr_2890 or gfo:GFO_2283.
- ATP + N-Acetyl-beta-D-glucosamine <-> 2-acetamido-2-deoxy-1-O-phosphonato-alpha-D-glucopyranose + ADP + H+ in the cytosol. ATP:N-acetyl-D-glucosamine 1-phosphotransferase (EC 2.7.1.162), encoded by siw:GH266_15690.
- N-Acetyl-D-hexosamine + ATP <-> 2-acetamido-2-deoxy-1-O-phosphonato-alpha-D-glucopyranose + ADP + H+ in the cytosol. ATP:N-acetyl-D-hexosamine 1-phosphotransferase (EC 2.7.1.162), encoded by ahe:Arch_0012.
- 2 GTP <-> cdiGMP + 2 PPi + 2 H+ in the cytosol. Pled (EC 2.7.7.65), encoded by pmob:HG718_05420 or sbx:CA265_01480 or caby:Cabys_1654 or paco:AACT_2886 or alp:LPB137_03155 or hebr:AEBR_0662 or pek:FFJ24_001360 or arb:A9P82_06070.
- NAD + 4-(Phosphonooxy)-threonine -> NADH + CO2 + 3-Amino-2-oxopropyl phosphate in the cytosol. 4-(phosphonooxy)threonine:NAD oxidoreductase (EC 1.1.1.262), encoded by ccyn:CGC48_04555 or rhj:HZY79_12550.
- dTDPglucose <-> dTDP-galactose in the cytosol. dTDPglucose 4-epimerase (EC 5.1.3.2), encoded by ccyn:CGC48_07645 or nin:NADRNF5_2114 or mba:Mbar_A1144 or ccyn:CGC48_04035.
- D-Glucuronyl-N-acetyl-1,3-beta-D-galactosaminylproteoglycan + UDP-N-acetyl-D-galactosamine <-> N-Acetyl-beta-D-galactosaminyl-1,4-beta-D-glucuronyl-N-acetyl-1,3- beta-D-galactosaminylproteoglycan + UDP in the cytosol. Udp-N-Acetyl-D-Galactosamine:D-Glucuronyl-N-Acetyl-1,3-Beta-D-Galactosaminylproteoglycan Beta-1,4-N-Acetylgalactosaminyltransferase (EC 2.4.1.175), encoded by this:HZT40_01845.
- Base Q + tRNA guanine <-> tRNA queuine + Guanine in the cytosol. tRNA-guanine:queuine tRNA-ribosyltransferase (EC 2.4.2.29), encoded by ccyn:CGC48_11230 or psf:PSE_3210.
- Methanol + H2O2 -> Formaldehyde + 2 H2O in the cytosol. Methanol Hydrogen Peroxide Oxidoreductase (EC 1.11.1.21, 1.11.1.6, 1.11.1.7), encoded by ccyn:CGC48_10235.
- tRNA containing cnm5s2U + H2O + O2 <-> Glyoxalate + tRNA containing 5-aminomethyl-2-thiouridine + H2O2 in the cytosol. tRNA containing 5-carboxymethylaminomethyl-2-thiouridine:oxygenoxidoreductase (EC 1.5.3.-), encoded by bmj:BMULJ_00003.
- tRNA containing 5-aminomethyl-2-thiouridine + S-Adenosyl-L-methionine <-> tRNA containing 5-methylaminomethyl-2-thiouridylate + S-Adenosyl-homocysteine + H+ in the cytosol. S-adenosyl-L-methionine:tRNA 5-methylaminomethyl-2-thiouridinemethyltransferase (EC 2.1.1.61), encoded by bmj:BMULJ_00003.
- Starch <-> Dextrin in the cytosol. Alpha-Amylase, Amy3, Putative / 1,4-Alpha-D-Glucan Glucanohydrolase, Putative (EC 3.2.1.1), encoded by ruj:E5Z56_01315 or ccyn:CGC48_05795 or gjf:M493_03685.
- H2O + NAD + UDP-glucose -> NADH + 4 H+ + UDPglucuronate in the cytosol. Udp Glucose Nad 6 Oxidoreductase, encoded by ccyn:CGC48_07650.
- N-Acetyl-beta-D-galactosaminyl-(1->4)-beta-D- glucuronosylproteoglycan + UDPglucuronate <-> beta-D-Glucuronosyl-(1->3)-N-acetyl-beta-D-galactosaminyl-(1->4)- beta-D-glucuronosylproteoglycan + UDP in the cytosol. Alpha-D-Glucuronate:N-Acetyl-Beta-D-Galactosaminyl-(1->4)-Beta-D-Glucuronosyl-Proteoglycan 3-Beta-Glucuronosyltransferase (EC 2.4.1.226), encoded by this:HZT40_01845.
- 4 Cytochrome c2+ + O2 + 4 H+ <-> 4 Cytochrome c3+ + 2 H2O in the cytosol. Cytochrome C Oxidase (EC 1.7.2.1, 1.9.3.1), encoded by bcai:K788_0004066 or axy:AXYL_00215 or hhy:Halhy_4875.
- ATP + Adenylylselenate <-> 3'-Phosphoadenylylselenate + ADP + H+ in the cytosol. ATP:adenylylsulfate 3'-phosphotransferase (EC 2.7.1.25), encoded by bic:LMTR13_03575 or fer:FNB15_04195 or ctyk:CTK_C12920 or nde:NIDE0411 or brc:BCCGELA001_32535 or alus:STSP2_01044.
- (2Z,6Z,10Z,14Z,18Z,22Z,26Z,30Z,34E,38E)-3,7,11,15,19,23,27,31,35,39,43-undecamethyltetratetraconta-2,6,10,14,18,22,26,30,34,38,42-undecaen-1-yl phosphate + UDP-glucose <-> alpha-D-Glucopyranosyl-diphospho-ditrans,octacis-undecaprenol + UMP in the cytosol. UDP-glucose:ditrans,octacis-undecaprenyl-phosphate glucose phosphotransferase (EC 2.7.8.31), encoded by nim:W01_08590.
- Citrate <-> Isocitrate in the cytosol. Aconitate Hydratase, Glyoxysome (EC 4.2.1.3), encoded by ccyn:CGC48_05550 or hyf:DTO96_101282.
- [Protein]-L-serine + UDP-N-acetylglucosamine <-> [Protein]-3-O-(N-acetyl-D-glucosaminyl)-L-serine + UDP in the cytosol. UDP-N-acetyl-D-glucosamine:protein-O-beta-N-acetyl-D-glucosaminyl transferase (EC 2.4.1.255), encoded by mana:MAMMFC1_02625 or nok:FAY22_19250.
- Acyl-[acyl-carrier protein] + NADP <-> trans-2,3-Dehydroacyl-[acyl-carrier protein] + NADPH + H+ in the cytosol. 1.3.1.10-RXN (EC 1.3.1.104, 1.3.1.39), encoded by ccyn:CGC48_03745.
- Purine + Ribose 1-phosphate -> Nebularine + Phosphate in the cytosol. Purine-Nucleoside:Phosphate Ribosyltransferase (EC 2.4.2.1), encoded by ccyn:CGC48_09985.
- tRNA uridine + C15812 + ATP <-> tRNA containing s2U + C15811 + PPi + AMP in the cytosol. [enzyme]-S-sulfanylcysteine:tRNA-uridine sulfurtransferase(ATP-hydrolysing) (EC 2.8.1.4), encoded by ccyn:CGC48_01295.
- NAD + Dihydrolipoamide <-> NADH + H+ + Lipoamide in the cytosol. Dihydrolipoamide Dehydrogenase (EC 1.8.1.4), encoded by ccyn:CGC48_01310 or ccyn:CGC48_00480.
- 3-Methyl-2-oxobutanoate + Lipoamide + H+ -> S-(2-Methylpropionyl)-dihydrolipoamide + CO2 in the cytosol. 3-Methyl-2-Oxobutanoate:Lipoamide Oxidoreductase(Decarboxylating And Acceptor-2-Methylpropanoylating) (EC 1.2.4.4), encoded by rag:B739_1688 or sta:STHERM_c19760 or stq:Spith_2022.
- 2-Oxo-3-methylvalerate + H+ + Lipoamide <-> S-(2-Methylbutanoyl)-dihydrolipoamide + CO2 in the cytosol. 2-oxoisovalerate dehydrogenase, putative / 3-methyl-2-oxobutanoate dehydrogenase, putative / branched-chain alpha-keto acid dehydrogenase E1 alpha subunit, putative (EC 1.2.4.4), encoded by rag:B739_1688 or sta:STHERM_c19760 or stq:Spith_2022.
- Pyruvate + H+ + Lipoamide -> S-Acetyldihydrolipoamide + CO2 in the cytosol. PYRUVATEDECARB-RXN (EC 1.2.4.1), encoded by ccyn:CGC48_10845 or ccyn:CGC48_02555.
- H2S2O3 + O-Acetyl-L-serine + trdrd <-> Acetate + H+ + Sulfite + L-Cysteine + trdox in the cytosol. O3-Acetyl-L-serine acetate-lyase (adding hydrogen sulfide) (EC 2.5.1.47, 2.5.1.49), encoded by ccyn:CGC48_08615 or pfla:Pflav_073950.
- 3 H2O + NADP + H2S <-> NADPH + 5 H+ + Sulfite in the cytosol. Hydrogen Sulfide Nadp Oxidoreductase, encoded by mtun:MTUNDRAET4_0241.2 or ccyn:CGC48_04915.
- ATP + L-Tyrosine + L-Cysteine + 1-deoxy-D-xylulose5-phosphate -> 4-Hydroxy-benzylalcohol + 4-Methyl-5--2-phosphoethyl-thiazole + H2O + CO2 + PPi + AMP + L-Alanine + 2 H+ in the cytosol. thiazole phosphate synthesis, no gene assigned.
- NAD + 4-Hydroxy-benzylalcohol -> NADH + H+ + p-Hydroxybenzaldehyde in the cytosol. 4-hydroxy-benzyl-alcohol dehydrogenase, no gene assigned.
- ATP + D-Fructose <-> ADP + H+ + D-fructose-6-phosphate in the cytosol. Fructokinase (EC 2.7.1.1, 2.7.1.4), encoded by ccyn:CGC48_03545 or ccyn:CGC48_02720.
- Protein serine + Dolichyl phosphate D-mannose <-> O-D-Mannosylprotein + H+ + Dolichyl phosphate in the cytosol. Dolichyl-phosphate-D-mannose:protein O-D-mannosyltransferase (EC 2.4.1.109), encoded by sta:STHERM_c17650.
- L-Serine + Selenohomocysteine <-> H2O + Selenocystathionine in the cytosol. L-Serine hydro-lyase (adding homocysteine) (EC 4.2.1.22), encoded by ccyn:CGC48_01945.
- 2 S + S-Adenosyl-L-methionine + Protein N6-(octanoyl)lysine <-> 5'-Deoxyadenosine + Protein N6-(lipoyl)lysine + L-Methionine + H+ in the cytosol. Protein N6 Octanoyl Lysine Sulfur Sulfurtransferase, encoded by ccyn:CGC48_10020.
- 37 1-4-Dihydroxy-2-naphthoate + 14 Farnesylfarnesylgeraniol <-> 27 CO2 + 14 PPi + 135 H+ + 47 2dmmq7 in the cytosol. R05617_c, encoded by ccyn:CGC48_07490.
- UDP-L-arabinofuranose <-> UDP-L-arabinose in the cytosol. Os03g0599800 protein (EC 5.4.99.30), encoded by masw:AM586_07400.
- N-Acyl-L-homoserine lactone + H2O <-> N-Acyl-L-homoserine + H+ in the cytosol. N-acyl-L-homoserine-lactone lactonohydrolase (EC 3.1.1.81), encoded by dhy:DESAM_22845.
- H2O + Melibiose <-> Galactose + ALPHA-D-GLUCOSE in the cytosol. Melibiose Galactohydrolase (Glc-A), encoded by ccyn:CGC48_04780.
- D-Mannose1-phosphate + ALPHA-D-GLUCOSE -> (Glc)1 (Man)1 + Phosphate in the cytosol. 4-O-beta-D-mannopyranosyl-D-glucopyranose:phosphate alpha-D-mannosyltransferase (EC 2.4.1.281), encoded by mgot:MgSA37_03677.
- H2O + ATP + Selenomethionine <-> Se-Adenosylselenomethionine + Phosphate + PPi + H+ in the cytosol. Atp:L-Selenomethione S-Adenosyltransferase (EC 2.5.1.6), encoded by ccyn:CGC48_00270.
- 0.5 CTP + 0.5 UTP + 2 ATP + 0.5 GTP + H2O -> RNA transcription + 2 ADP + 2 Phosphate + PPi in the cytosol. RNA transcription, no gene assigned.
- 16 NADPH + 15 H+ + Acetoacetyl-ACP + 7 Malonyl-acyl-carrierprotein- -> Octadecanoyl-ACP + 8 H2O + 16 NADP + 7 CO2 + 7 ACP in the cytosol. Fatty Acid Biosynthesis (N-C18:0), no gene assigned.
- H+ + Glycerol-3-phosphate + Octadecanoyl-ACP -> 1-octadecanoyl-sn-glycerol 3-phosphate + ACP in the cytosol. glycerol-3-phosphate acyltransferase (C18:0) (EC 2.3.1.15), no gene assigned.
- 1-octadecanoyl-sn-glycerol 3-phosphate + 2 H+ + Octadecanoyl-ACP -> 1,2-dioctadecanoyl-sn-glycerol 3-phosphate + ACP in the cytosol. 1-octadecanoyl-sn-glycerol 3-phosphate O-acyltransferase (n-C18:0) (EC 2.3.1.51), no gene assigned.
- CTP + 1,2-dioctadecanoyl-sn-glycerol 3-phosphate -> PPi + H+ + CDP-1,2-dioctadecanoylglycerol in the cytosol. CDP-diacylglycerol synthetase (n-C18:0) (EC 2.7.7.41), no gene assigned.
- CDP-1,2-dioctadecanoylglycerol + Glycerol-3-phosphate -> CMP + Phosphatidylglycerophosphate dioctadecanoyl in the cytosol. Phosphatidylglycerol synthase (n-C18:0) (EC 2.7.8.5), no gene assigned.
- Phosphatidylglycerophosphate dioctadecanoyl + H2O -> Phosphate + H+ + Phosphatidylglycerol dioctadecanoyl in the cytosol. phosphatidylglycerol phosphate phosphatase (n-C18:0) (EC 3.1.3.27), no gene assigned.
- 0.005 Phosphatidylglycerophosphate dihexadecanoyl + 0.005 Phosphatidylglycerol dioctadecanoyl + 0.005 Diglucosyl-1,2 dimyristoylglycerol + 0.005 Monoglucosyl-1,2 dimyristoylglycerol + 0.005 Phosphatidylglycerophosphate ditetradecanoyl + 0.005 Diglucosyl-1,2 dipalmitoylglycerol + 0.005 Monoglucosyl-1,2 dipalmitoylglycerol -> Lipid in the cytosol. Lipid composition, no gene assigned.
- Glycerol-3-phosphate + Myristoyl-ACP -> 1-tetradecanoyl-sn-glycerol 3-phosphate + ACP in the cytosol. glycerol-3-phosphate acyltransferase (C14:0) (EC 2.3.1.15), no gene assigned.
- 1-tetradecanoyl-sn-glycerol 3-phosphate + H+ + Myristoyl-ACP -> 1,2-ditetradecanoyl-sn-glycerol 3-phosphate + ACP in the cytosol. 1-tetradecanoyl-sn-glycerol 3-phosphate O-acyltransferase (n-C14:0) (EC 2.3.1.51), no gene assigned.
- H2O + 1,2-ditetradecanoyl-sn-glycerol 3-phosphate -> Phosphate + H+ + 1,2-Diacyl-sn-glycerol ditetradecanoyl in the cytosol. Phosphatidate phosphatase (n-C14:0) (EC 3.1.3.4), no gene assigned.
- 1,2-Diacyl-sn-glycerol ditetradecanoyl + UDP-glucose -> UDP + Monoglucosyl-1,2 dimyristoylglycerol in the cytosol. myristoyl-UDP-glucosyltransferase (monoglucosyl), no gene assigned.
- UDP-glucose + Monoglucosyl-1,2 dimyristoylglycerol -> UDP + Diglucosyl-1,2 dimyristoylglycerol in the cytosol. myristoyl-UDP-glucosyltransferase (diglucosyl), no gene assigned.
- CTP + 1,2-ditetradecanoyl-sn-glycerol 3-phosphate -> PPi + H+ + CDP-1,2-ditetradecanoylglycerol in the cytosol. CDP-diacylglycerol synthetase (n-C14:0) (EC 2.7.7.41), no gene assigned.
- CDP-1,2-ditetradecanoylglycerol + Glycerol-3-phosphate -> Phosphatidylglycerophosphate ditetradecanoyl + CMP in the cytosol. Phosphatidylglycerol synthase (n-C14:0) (EC 2.7.8.5), no gene assigned.
- H2O + NAD + AIR -> NADH + 2 Formate + 3 H+ + 4-Amino-5-phosphomethyl-2-methylpyrimidine in the cytosol. 4-amino-2-methyl-5-phosphomethylpyrimidine synthetase, no gene assigned.
- H2O + (2R)-2-azaniumyl-4-{[(2R)-2-azaniumyl-2-carboxylatoethyl]sulfanyl}butanoate -> L-Cysteine + L-Homoserine in the cytosol. CYSTATHIONASE-RXN, no gene assigned.
- O2 + 2 QH2 -> 2 H2O + 2 Q in the cytosol. ubiquinol:O2 oxidoreductase (EC 1.10.3.10, 1.10.3.11), no gene assigned.
- H2O + 5-Methyltetrahydrofolate -> 4 H+ + 10-Formyltetrahydrofolate in the cytosol. Methenyltetrahydrofolate cyclohydrolase (EC 3.5.4.9), no gene assigned.
- dATP + 0.5 dCTP + TTP + 0.5 dGTP + 4 ATP + H2O -> DNA replication + 4 ADP + 4 Phosphate + PPi in the cytosol. DNA replication, no gene assigned.
- ATP + PPi -> Triphosphate + ADP in the cytosol. Polyphosphate Kinase (EC 2.7.4.1), no gene assigned.
- H+ + Glycerol-3-phosphate + Palmitoyl-CoA -> CoA + 1-hexadecanoyl-sn-glycerol 3-phosphate in the cytosol. Glycerol-3-Phosphate: Acyl-Coa Acyltransferase (16:0) (EC 2.3.1.15), no gene assigned.
- 1-hexadecanoyl-sn-glycerol 3-phosphate + Palmitoyl-CoA -> 1,2-dihexadecanoyl-sn-glycerol 3-phosphate + CoA in the cytosol. palmitoyl-1-acylglycerol-3-phosphate O-acyltransferase (EC 2.3.1.51), no gene assigned.
- CTP + 1,2-dihexadecanoyl-sn-glycerol 3-phosphate -> CDP-1,2-dihexadecanoylglycerol + PPi + H+ in the cytosol. CDP-diacylglycerol synthetase (n-C16:0) (EC 2.7.7.41), no gene assigned.
- Glycerol-3-phosphate + CDP-1,2-dihexadecanoylglycerol -> CMP + Phosphatidylglycerophosphate dihexadecanoyl in the cytosol. Phosphatidylglycerol synthase (n-C16:0) (EC 2.7.8.5), no gene assigned.
- H2O + 1,2-dihexadecanoyl-sn-glycerol 3-phosphate -> Phosphate + H+ + 1,2-Diacyl-sn-glycerol dihexadecanoyl in the cytosol. Phosphatidate phosphatase (n-C16:0) (EC 3.1.3.4), no gene assigned.
- 1,2-Diacyl-sn-glycerol dihexadecanoyl + UDP-glucose -> UDP + Monoglucosyl-1,2 dipalmitoylglycerol in the cytosol. palmitoyl-UDP-glucosyltransferase (monoglucosyl), no gene assigned.
- Monoglucosyl-1,2 dipalmitoylglycerol + UDP-glucose -> Diglucosyl-1,2 dipalmitoylglycerol + UDP in the cytosol. palmitoyl-UDP-glucosyltransferase (diglucosyl), no gene assigned.
- L-Glutamine + Chorismate -> Pyruvate + L-Glutamate + H+ + ABEE in the cytosol. para-aminobenzoate synthetase component II, no gene assigned.
- 0.005 Na+ + 0.005 K+ + 0.005 BIOT + 0.005 PAN + 0.005 Pyridoxol + 0.005 Folate + 0.005 Nicotinamide + 0.005 ABEE + 0.005 Riboflavin + 0.005 Thiamin + 0.005 Co2+ + 0.005 Mn2+ + 0.005 Mg + 0.005 Ca2+ + 0.005 Fe2+ + 0.005 Cl- + 0.005 Acetyl-CoA + 0.0005 CoA + 0.0005 FAD + 0.005 NAD + 0.005 NADH + 0.005 NADP + 0.005 NADPH + 0.005 ATP + 0.005 ADP + 0.5 Phosphate + 0.005 PPi + 0.005 GTP + 0.005 GDP -> Cofactor Pool in the cytosol. Cofactor Pool, no gene assigned.
- ATP + H2CO3 + AIR -> ADP + Phosphate + H+ + 5'-Phosphoribosyl-4-carboxy-5-aminoimidazole in the cytosol. NCAIR synthetase and NCAIR mutase, no gene assigned.
- H2O [extracellular] + ATP [cytosol] + 2 K+ [extracellular] + 3 Na+ [extracellular] -> ADP [cytosol] + Phosphate [cytosol] + H+ [cytosol] + 2 K+ [cytosol] + 3 Na+ [cytosol]. Sodium Pump (EC 3.6.3.9, 7.2.2.l), no gene assigned.
- 2 Reducedferredoxin + 2 H+ -> 2 Oxidizedferredoxin + H2 in the cytosol. Hydrogen:Ferredoxin Oxidoreductase (EC 1.12.7.2, 1.12.99.-), no gene assigned.
- 3 H2O + 3 NADPH + Selenide -> 3 NADP + 10 H+ + Selenite in the cytosol. Hydrogen selenide:NADP+ oxidoreductase (EC 1.8.1.2), no gene assigned.
- Carboxybiotin-carboxyl-carrier protein + Acetyl-CoA <-> Holo-[carboxylase] + Malonyl-CoA in the cytosol. Acetyl-Coa Carboxylase (Biotin-Dependent) (EC 6.4.1.2), encoded by ccyn:CGC48_04700 or ccyn:CGC48_07485.
- ATP + H2CO3 + Holo-[carboxylase] <-> ADP + Phosphate + H+ + Carboxybiotin-carboxyl-carrier protein in the cytosol. biotin carboxylase (EC 6.3.4.14), encoded by ccyn:CGC48_01695.

Genes: bsed:DN745_04490, lagg:B0E33_10030, nao:Y958_17260, bis:DXK01_002960, ccyn:CGC48_06530, salh:HMF8227_00894, ccyn:CGC48_04600, ccyn:CGC48_07960, ccyn:CGC48_07965, rub:GBA63_11955, emx:FKV68_22780, fpf:DCC35_18615, ccyn:CGC48_02420, asu:Asuc_0990, bst:GYO_0252, roc:HF520_02550, agd:FRZ59_04470, ssr:SALIVB_1124, lys:LBYS11_15145, afla:FHG64_01435, ocb:CV093_18635, btf:YBT020_26085, vcy:IX92_13820, ccyn:CGC48_01865, kst:KSMBR1_2007, dat:HRM2_10850, dpr:Despr_2890, gfo:GFO_2283, siw:GH266_15690, pmob:HG718_05420, sbx:CA265_01480, caby:Cabys_1654, paco:AACT_2886, alp:LPB137_03155, hebr:AEBR_0662, pek:FFJ24_001360, arb:A9P82_06070, ccyn:CGC48_04555, rhj:HZY79_12550, ccyn:CGC48_07645, nin:NADRNF5_2114, mba:Mbar_A1144, ccyn:CGC48_04035, this:HZT40_01845, ccyn:CGC48_03475, ccyn:CGC48_03530, alus:STSP2_02529, ccyn:CGC48_04805, ccyn:CGC48_05915, ccyn:CGC48_11230, psf:PSE_3210, ccyn:CGC48_04700, ccyn:CGC48_07485, rag:B739_1688, sta:STHERM_c19760, stq:Spith_2022, ccyn:CGC48_10235, ccyn:CGC48_10845, ccyn:CGC48_02555, bmj:BMULJ_00003, ruj:E5Z56_01315, ccyn:CGC48_05795, gjf:M493_03685, ccyn:CGC48_07650, bcai:K788_0004066, axy:AXYL_00215, hhy:Halhy_4875, bic:LMTR13_03575, fer:FNB15_04195, ctyk:CTK_C12920, nde:NIDE0411, brc:BCCGELA001_32535, alus:STSP2_01044, nim:W01_08590, ccyn:CGC48_05550, hyf:DTO96_101282, mana:MAMMFC1_02625, nok:FAY22_19250, ccyn:CGC48_03745, ccyn:CGC48_09985, ccyn:CGC48_01295, ccyn:CGC48_01310, ccyn:CGC48_00480, ccyn:CGC48_08615, pfla:Pflav_073950, mgot:MgSA37_03677, ccyn:CGC48_03545, ccyn:CGC48_02720, sta:STHERM_c17650, ccyn:CGC48_01945, ccyn:CGC48_10020, ccyn:CGC48_01695, ccyn:CGC48_07490, masw:AM586_07400, mtun:MTUNDRAET4_0241.2, ccyn:CGC48_04915, dhy:DESAM_22845, ccyn:CGC48_04780, ccyn:CGC48_00270, ahe:Arch_0012